Aminobenzoate degradation in [Eubacterium] siraeum (metagenomic species pangenome msp_0053)
Subsystem of Gut microbiome atlas model msp_0053, a genome-scale metabolic model of [Eubacterium] siraeum (metagenomic species pangenome msp_0053). It holds 5 reactions.
The model file names no subsystems; reactions are grouped by the subsystem or pathway that their identifiers have in BiGG, VMH, KEGG or MetaCyc, so a group may be only a fragment of its pathway.

reaction | equation | compartment | EC | gene rule | PMID
4-Hydroxybenzoate carboxy-lyase | H+ + 4-Hydroxybenzoate => CO2 + Phenol | cytosol | 4.1.1.61 | - | -
Benzoyl phosphate phosphohydrolase | H2O + Benzoyl phosphate => Phosphate + 2 H+ + Benzoate | cytosol | 3.6.1.7 | - | -
Nitrile aminohydrolase | 2 H2O + Cyanobenzene <=> NH3 + Benzoate | cytosol | 3.5.5.1 | - | -
4-Nitrophenyl phosphate phosphohydrolase | H2O + 4-Nitrophenyl phosphate => Phosphate + H+ + PNP | cytosol | 3.1.3.1, 3.1.3.2, 3.1.3.41 | - | -
NADPH:p-benzoquinone oxidoreductase | NADPH + H+ + Chinone => NADP + Quinol | cytosol | 1.6.5.6, 1.6.5.2 | - | -